One subsystem of gapfilled_cpd11462_c0 (C-CoMP-STC/GEM-mit1002), a genome-scale metabolic model of an organism or community that the file does not name: 9 reactions and 9 genes.
The model file names no subsystems; reactions are grouped by the subsystem or pathway that their identifiers have in BiGG, VMH, KEGG or MetaCyc, so a group may be only a fragment of its pathway.

reaction | equation | compartment | EC | gene rule | PMID
5-methyltetrahydrofolate:NADP+ oxidoreductase | NADP + 5-Methyltetrahydrofolate <=> NADPH + H+ + 5-10-Methylenetetrahydrofolate | cytosol | 1.5.1.20 | 3550 | -
5,10-methylenetetrahydrofolate:NADP+ oxidoreductase | NADP + 5-10-Methylenetetrahydrofolate <=> NADPH + 5-10-Methenyltetrahydrofolate | cytosol | 1.5.1.5 | 2671 | -
5,10-Methenyltetrahydrofolate 5-hydrolase(decyclizing) | H2O + 5-10-Methenyltetrahydrofolate <=> H+ + 10-Formyltetrahydrofolate | cytosol | 3.5.4.9 | 2671 | -
rxn03005 | 2 H+ + Tetrahydrofolate + N-Formyl-GAR <=> H2O + 5-10-Methenyltetrahydrofolate + GAR | cytosol | 2.1.2.2 | 2135 | -
S-Aminomethyldihydrolipoylprotein:(6S)-tetrahydrofolate aminomethyltransferase (ammonia-forming) | H2O + 5-10-Methenyltetrahydrofolate <=> H+ + 5-Formyltetrahydrofolate | cytosol | 2.1.2.10 | 536 or 2612 | -
5-Formyltetrahydrofolate cyclo-ligase (ADP-forming) | ATP + 5-Formyltetrahydrofolate => ADP + Phosphate + 5-10-Methenyltetrahydrofolate | cytosol | 6.3.3.2 | 2888 | -
5-methyltetrahydrofolate:NAD+ oxidoreductase | NAD + 5-Methyltetrahydrofolate <=> NADH + H+ + 5-10-Methylenetetrahydrofolate | cytosol | 1.5.1.20 | - | -
5,6,7,8-Tetrahydrofolate:NADP+ oxidoreductase | NADP + Tetrahydrofolate <=> NADPH + H+ + Dihydrofolate | cytosol | 1.5.1.3 | 3637 or 1536 or 604 | -
Dihydrofolate:NADP+ oxidoreductase | NADP + Dihydrofolate <=> NADPH + H+ + Folate | cytosol | 1.5.1.3 | 3637 or 1536 or 604 | -

Genes: 3550, 2671, 2888, 2135, 536, 2612, 3637, 1536, 604

Subsystem: One carbon pool by folate